One subsystem of Lactobacillus johnsonii strain UBA1158 (Tjmoutinho/Lactobacillus), a genome-scale metabolic model of Lactobacillus johnsonii: 7 reactions and 4 genes.
The model file names no subsystems; reactions are grouped by the subsystem or pathway that their identifiers have in BiGG, VMH, KEGG or MetaCyc, so a group may be only a fragment of its pathway.

1. UDP-N-acetylmuramoyl-L-alanyl-D-glutamate:L-lysine gamma-ligase (ADP-forming), EC 6.3.2.7
   ATP + L-Lysine + UDP-N-acetylmuramoyl-L-alanyl-D-glutamate <=> ADP + Phosphate + H+ + UDP-N-acetylmuramoyl-L-alanyl-D-glutamyl-L-lysine  (cytosol)
   Genes: 33959_._341_._peg_._819

2. Undecaprenyl-diphosphate phosphohydrolase, EC 3.6.1.27
   H2O + Bactoprenyl diphosphate => Phosphate + 2 H+ + Undecaprenylphosphate  (cytosol)

3. UDPMurAc(oyl-L-Ala-D-gamma-Glu-L-Lys-D-Ala-D-Ala):undecaprenyl-phosphate phospho-N-acetylmuramoyl-pentapeptide-transferase, EC 2.7.8.13
   Undecaprenylphosphate + UDPMurAc(oyl-L-Ala-D-gamma-Glu-L-Lys-D-Ala-D-Ala) <=> UMP + MurAc(oyl-L-Ala-D-gamma-Glu-L-Lys-D-Ala-D-Ala)-diphospho- undecaprenol  (cytosol)
   Genes: 33959_._341_._peg_._731

4. UDP-N-acetylmuramoyl-L-alanyl-gamma-D-glutamyl-meso-2,6-diaminopimeloyl-D-alanyl-D-alanine:undecaprenyl-phosphate phospho-N-acetylmuramoyl-pentapeptide-transferase, EC 2.7.8.13
   Undecaprenylphosphate + UDP-N-acetylmuramoyl-L-alanyl-D-glutamyl-6-carboxy-L-lysyl-D-alanyl- D-alanine <=> UMP + Undecaprenyl-diphospho-N-acetylmuramoyl-L-alanyl-D-glutamyl-meso-2-6-diaminopimeloyl-D-alanyl-D-alanine  (cytosol)
   Genes: 33959_._341_._peg_._731

5. UDP-N-acetyl-D-glucosamine:undecaprenyl-diphospho-N-acetylmuramoyl-L-alanyl-gamma-D-glutamyl-meso-2,6-diaminopimeloyl-D-alanyl-D-alanine 4-beta-N-acetylglucosaminlytransferase, EC 2.4.1.227
   UDP-N-acetylglucosamine + Undecaprenyl-diphospho-N-acetylmuramoyl-L-alanyl-D-glutamyl-meso-2-6-diaminopimeloyl-D-alanyl-D-alanine <=> UDP + Undecaprenyl-diphospho-N-acetylmuramoyl--N-acetylglucosamine-L-ala-D-glu-meso-2-6-diaminopimeloyl-D-ala-D-ala  (cytosol)
   Genes: 33959_._341_._peg_._729

6. UDP-N-acetyl-D-glucosamine:N-acetyl-alpha-D-muramyl(oyl-L-Ala-gamma-D-Glu-L-Lys-D-Ala-D-Ala)-diphosphoundecaprenol 4-beta-N-acetylglucosaminlytransferase, EC 2.4.1.227
   UDP-N-acetylglucosamine + MurAc(oyl-L-Ala-D-gamma-Glu-L-Lys-D-Ala-D-Ala)-diphospho- undecaprenol <=> UDP + Undecaprenyl-diphospho-N-acetylmuramoyl-(N-acetylglucosamine)-L-alanyl-gamma-D-glutamyl-L-lysyl-D-alanyl-D-alanine  (cytosol)
   Genes: 33959_._341_._peg_._729

7. Undecaprenyl-diphospho-N-acetylmuramoyl-(N-acetylglucosamine)-L-alanyl-gamma-D-glutamyl-L-lysyl-D-alanyl-D-alanine:ammonia ligase (ADP-forming), EC 6.3.5.-
   ATP + NH3 + Undecaprenyl-diphospho-N-acetylmuramoyl-(N-acetylglucosamine)-L-alanyl-gamma-D-glutamyl-L-lysyl-D-alanyl-D-alanine => ADP + Phosphate + H+ + Undecaprenyl-diphospho-N-acetylmuramoyl-(N-acetylglucosamine)-L-alanyl-D-isoglutaminyl-L-lysyl-D-alanyl-D-alanine  (cytosol)
   Genes: 33959_._341_._peg_._825

Subsystem: Peptidoglycan biosynthesis